AGORA2 Klebsiella sp MS 92 3: genome-scale metabolic model of Klebsiella sp MS 92 3 (version 2.01)
AGORA2 reconstructs the metabolism of human-associated microbes: drafts from KBase/ModelSEED refined with the DEMETER pipeline (Heinken et al. 2023, PMID 36658342).

The model has 1894 reactions, 1585 metabolites and 981 genes. Metabolites by compartment: cytoplasm 1187, extracellular 199, periplasm 199.
Reactions are grouped by the subsystem they have in other AGORA2 strains.

Subsystems (reactions, genes):
- Transport, periplasmatic: 428, 0
- Exchange/demand reaction: 209, 107
- Glycerophospholipid metabolism: 191, 31
- Fatty acid synthesis: 119, 12
- Nucleotide interconversion: 66, 44
- Cell wall biosynthesis: 37, 24
- Arginine and proline metabolism: 35, 47
- Glycolysis/gluconeogenesis: 35, 58
- Lipopolysaccharide biosynthesis: 30, 19
- Valine, leucine, and isoleucine metabolism: 28, 27
- Methionine and cysteine metabolism: 27, 23
- Pyruvate metabolism: 26, 44
- Pentose phosphate pathway: 26, 44
- Vitamin B12 metabolism: 26, 17
- Citric acid cycle: 24, 28
- Glycine, serine, alanine, and threonine metabolism: 24, 29
- Respiration: 24, 12
- Pyrimidine synthesis: 23, 20
- Ubiquinone and other terpenoid-quinone biosynthesis: 22, 16
- Starch and sucrose metabolism: 22, 20
- Phenylalanine metabolism: 21, 26
- Folate metabolism: 21, 18
- Peptide metabolism: 18, 7
- NAD metabolism: 18, 17
- Pentose and glucuronate interconversions: 17, 18
- Histidine metabolism: 16, 17
- Fructose and mannose metabolism: 16, 18
- Terpenoid backbone biosynthesis: 15, 9
- Tyrosine metabolism: 14, 20
- Pyrimidine catabolism: 14, 11
- Vitamin B6 metabolism: 13, 14
- Purine synthesis: 13, 12
- Aminosugar metabolism: 13, 16
- Vitamin B2 metabolism: 13, 13
- Glyoxylate and dicarboxylate metabolism: 13, 23
- Purine catabolism: 12, 12
- Benzoate degradation: 11, 16
- CoA synthesis: 11, 11
- Alanine and aspartate metabolism: 11, 17
- Galactose metabolism: 11, 14
- Butanoate metabolism: 10, 14
- Inositol phosphate metabolism: 9, 11
- Drug metabolism: 9, 4
- Tryptophan metabolism: 9, 9
- Thiamine metabolism: 9, 8
- Glutathione metabolism: 8, 13
- Fatty acid oxidation: 8, 7
- Urea cycle: 8, 7
- Heme synthesis: 8, 7
- Lysine metabolism: 8, 8
- Glutamate metabolism: 7, 10
- Biotin metabolism: 7, 11
- Sulfur metabolism: 7, 10
- Propanoate metabolism: 6, 17
- Ascorbate and aldarate metabolism: 6, 4
- Unassigned: 6, 8
- Transport: 4, 0
- Beta-alanine metabolism: 4, 6
- Nucleotide salvage pathway: 4, 4
- Others: 4, 7
- Cholesterol metabolism: 4, 3
- Plant polysaccharide degradation: 4, 2
- Naphthalene degradation: 4, 2
- Tetrahydrobiopterin metabolism: 3, 2
- ROS detoxification: 3, 6
- Polycyclic aromatic hydrocarbon degradation: 2, 1
- Aminobenzoate degradation: 2, 3
- Biosynthesis of siderophore group nonribosomal peptides: 2, 3
- Nucleotide sugar metabolism: 2, 3
- tRNA Charging: 2, 2
- Nitrogen metabolism: 2, 1
- Carbon fixation pathways in prokaryotes: 1, 2
- Phosphonate and phosphinate metabolism: 1, 1
- Transport, extracellular: 1, 0
- Heparan sulfate degradation: 1, 3
- Miscellaneous: 1, 3
- Squalene and cholesterol synthesis: 1, 1
- Oxidative phosphorylation: 1, 2
- Lipoate metabolism: 1, 3
- Selenoamino acid metabolism: 1, 1
- Reactions with no subsystem: 1, 0